Transport of unknown mechanism in an organism or community that the file does not name
Subsystem of GCF_012271835.1 (pascalaldo/bigg_models_data), a genome-scale metabolic model of an organism or community that the file does not name. It holds 5 reactions.
The model file names no subsystems; reactions are grouped by the subsystem or pathway that their identifiers have in BiGG, VMH, KEGG or MetaCyc, so a group may be only a fragment of its pathway.

1. DH23t
   2,3-Dihydroxybenzoate [cytosol] + H+ [cytosol] -> 2,3-dihydroxybenzoate [extracellular space]

Boundary reactions, cytosol, both ways: Biotin.

Boundary reactions, extracellular space, leaves the system: Hydroxylamine.

Boundary reactions, extracellular space, both ways: Thiamin; Trimethylamine.